One subsystem of Gut microbiome atlas model msp_0779, a genome-scale metabolic model of [Clostridium] sp. CAG:417 (metagenomic species pangenome msp_0779): 13 reactions.
The model file names no subsystems; reactions are grouped by the subsystem or pathway that their identifiers have in BiGG, VMH, KEGG or MetaCyc, so a group may be only a fragment of its pathway.

reaction | equation | compartment | EC | gene rule | PMID
ATP:NAD+ 2'-phosphotransferase | ATP + NAD → NADP + ADP | cytosol | 2.7.1.23 | - | -
ATP:nicotinamide-nucleotide adenylyltransferase | ATP + Nicotinamide ribonucleotide ⇌ NAD + PPi | cytosol | 2.7.7.1, 2.7.7.18 | - | -
L-aspartate oxidase | O2 + L-Aspartate → H2O2 + H+ + Iminoaspartate | cytosol | 1.4.3.16 | - | -
quinolinate synthase | Glycerone-phosphate + Iminoaspartate → 2 H2O + Phosphate + H+ + Quinolinate | cytosol | 2.5.1.72 | - | -
N-Ribosylnicotinamide ribohydrolase | H2O + N-Ribosylnicotinamide → H+ + D-Ribose + Nicotinamide | cytosol | 3.2.2.1 | - | -
Nicotinamide amidohydrolase | H2O + Nicotinamide → NH3 + Niacin | cytosol | 3.5.1.19 | - | -
Nicotinate D-ribonucleotide:pyrophosphate phosphoribosyltransferase | PPi + Nicotinate ribonucleotide ⇌ H+ + PRPP + Niacin | cytosol | 2.4.2.11 | - | -
Nicotinate D-ribonucleoside:orthophosphate ribosyltransferase | Phosphate + Nicotinate D-ribonucleoside ⇌ Niacin + Ribose 1-phosphate | cytosol | 2.4.2.1 | - | -
N-Ribosylnicotinamide:orthophosphate ribosyltransferase | Phosphate + N-Ribosylnicotinamide ⇌ Nicotinamide + Ribose 1-phosphate | cytosol | 2.4.2.1 | - | -
Nicotinamide-D-ribonucleotide amidohydrolase | H2O + Nicotinamide ribonucleotide → NH3 + Nicotinate ribonucleotide | cytosol | 3.5.1.42 | - | -
ATP:nicotinamide-nucleotide adenylyltransferase | ATP + Nicotinate ribonucleotide ⇌ PPi + Deamido-NAD | cytosol | 2.7.7.1, 2.7.7.18 | - | -
Deamido-NAD+:L-glutamine amido-ligase (AMP-forming) | H2O + ATP + L-Glutamine + Deamido-NAD → NAD + PPi + AMP + L-Glutamate | cytosol | 6.3.5.1 | - | -
2,3-Dimethylmalate hydro-lyase | 2,3-Dimethylmalate ⇌ H2O + Dimethylmaleic acid | cytosol | 4.2.1.85 | - | -

Subsystem: Nicotinate and nicotinamide metabolism